One subsystem of AGORA2 Shigella flexneri 2a strain BS1025, a genome-scale metabolic model of Shigella flexneri 2a strain BS1025, version 2.01: 189 reactions and 26 genes (part 2 of 2).

reaction | equation | compartment | EC | gene rule | PMID
anteisoheptadecanoyl-CDPdiacylglycerolsn-glycerol-3-phosphate 3-phosphatidyltransferase | CDP-1,2-dianteisoheptadecanoylglycerol (14-methyl-hexadecanoyl, anteiso-C17) + Glycerol 3-phosphate -> CMP + H+ + Phosphatidylglycerophosphate (14-methyl-hexadecanoyl, anteiso-C17) | cytosol | 2.7.8.5 | ABY54_RS22850 or ABY54_RS03950 | -
anteisoheptadecanoyl-Phosphatidylglycerophosphate phosphohydrolase | H2O + Phosphatidylglycerophosphate (14-methyl-hexadecanoyl, anteiso-C17) -> Phosphatidylglycerol (14-methyl-hexadecanoyl, anteiso-C17) + phosphate | cytosol | 3.1.3.27 | ABY54_RS07320 or ABY54_RS07875 | -
anteisoheptadecanoyl-CDPdiacylglycerol-serine O-phosphatidyltransferase | CDP-1,2-dianteisoheptadecanoylglycerol (14-methyl-hexadecanoyl, anteiso-C17) + L-serine -> CMP + H+ + Phosphatidylserine (14-methyl-hexadecanoyl, anteiso-C17) | cytosol | 2.7.8.8 | ABY54_RS17675 | -
anteisoheptadecanoyl-phosphatidylserine decarboxylase | H+ + Phosphatidylserine (14-methyl-hexadecanoyl, anteiso-C17) -> CO2 + Phosphatidylethanolamine (14-methyl-hexadecanoyl, anteiso-C17) | cytosol | 4.1.1.65 | ABY54_RS05765 | -
isotetradecanoyl-glycerol-3-phosphate O-acyltransferase | Glycerol 3-phosphate + H+ + fa1coa,Iso-C14:0 CoA Isotetradecanoyl-CoA -> 1-isotetradecanoyl-sn-glycerol 3-phosphate (12-methyl-tridecanoyl, iso-C14) + CoA | cytosol | 2.3.1.15 | ABY54_RS13395 or (ABY54_RS15870 and ABY54_RS05310) | -
isotetradecanoyl-1-acylglycerol-3-phosphate O-acyltransferase | 1-isotetradecanoyl-sn-glycerol 3-phosphate (12-methyl-tridecanoyl, iso-C14) + fa1coa,Iso-C14:0 CoA Isotetradecanoyl-CoA -> CoA + H+ + 1,2-diisotetradecanoyl-sn-glycerol 3-phosphate (12-methyl-tridecanoyl, iso-C14) | cytosol | 2.3.1.51 | ABY54_RS11815 | -
isotetradecanoyl-phosphatidate cytidylyltransferase | CTP + H+ + 1,2-diisotetradecanoyl-sn-glycerol 3-phosphate (12-methyl-tridecanoyl, iso-C14) -> CDP-1,2-diisotetradecanoylglycerol (12-methyl-tridecanoyl, iso-C14) + Diphosphate | cytosol | 2.7.7.41 | ABY54_RS12355 | -
isotetradecanoyl-CDPdiacylglycerolsn-glycerol-3-phosphate 3-phosphatidyltransferase | CDP-1,2-diisotetradecanoylglycerol (12-methyl-tridecanoyl, iso-C14) + Glycerol 3-phosphate -> CMP + H+ + Phosphatidylglycerophosphate (12-methyltridecanoyl, iso-C14) | cytosol | 2.7.8.5 | ABY54_RS22850 or ABY54_RS03950 | -
isotetradecanoyl-Phosphatidylglycerophosphate phosphohydrolase | H2O + Phosphatidylglycerophosphate (12-methyltridecanoyl, iso-C14) -> Phosphatidylglycerol (12-methyltridecanoyl, iso-C14) + phosphate | cytosol | 3.1.3.27 | ABY54_RS07320 or ABY54_RS07875 | -
isotetradecanoyl-CDPdiacylglycerol-serine O-phosphatidyltransferase | CDP-1,2-diisotetradecanoylglycerol (12-methyl-tridecanoyl, iso-C14) + L-serine -> CMP + H+ + Phosphatidylserine (12-methyl-tridecanoyl, iso-C14) | cytosol | 2.7.8.8 | ABY54_RS17675 | -
isotetradecanoyl-phosphatidylserine decarboxylase | H+ + Phosphatidylserine (12-methyl-tridecanoyl, iso-C14) -> CO2 + Phosphatidylethanolamine (12-methyl-tridecanoyl, iso-C14) | cytosol | 4.1.1.65 | ABY54_RS05765 | -
isopentadecanoyl-glycerol-3-phosphate O-acyltransferase | Glycerol 3-phosphate + H+ + fa3coa,Iso-C15:0 CoA Isopentadecanoyl-CoA -> 1-isopentadecanoyl-sn-glycerol 3-phosphate (13-methyl-tetradecanoyl, iso-C15) + CoA | cytosol | 2.3.1.15 | ABY54_RS13395 or (ABY54_RS05310 and ABY54_RS15870) | -
isopentadecanoyl-1-acylglycerol-3-phosphate O-acyltransferase | 1-isopentadecanoyl-sn-glycerol 3-phosphate (13-methyl-tetradecanoyl, iso-C15) + fa3coa,Iso-C15:0 CoA Isopentadecanoyl-CoA -> CoA + H+ + 1,2-diisopentadecanoyl-sn-glycerol 3-phosphate (13-methyl-tetradecanoyl, iso-C15) | cytosol | 2.3.1.51 | ABY54_RS11815 | -
isopentadecanoyl-phosphatidate cytidylyltransferase | CTP + H+ + 1,2-diisopentadecanoyl-sn-glycerol 3-phosphate (13-methyl-tetradecanoyl, iso-C15) -> CDP-1,2-diisopentadecanoylglycerol (13-methyl-tetradecanoyl, iso-C15) + Diphosphate | cytosol | 2.7.7.41 | ABY54_RS12355 | -
isopentadecanoyl-CDPdiacylglycerolsn-glycerol-3-phosphate 3-phosphatidyltransferase | CDP-1,2-diisopentadecanoylglycerol (13-methyl-tetradecanoyl, iso-C15) + Glycerol 3-phosphate -> CMP + H+ + Phosphatidylglycerophosphate (13-methyltetradecanoyl, iso-C15) | cytosol | 2.7.8.5 | ABY54_RS03950 or ABY54_RS22850 | -
isopentadecanoyl-Phosphatidylglycerophosphate phosphohydrolase | H2O + Phosphatidylglycerophosphate (13-methyltetradecanoyl, iso-C15) -> Phosphatidylglycerol (13-methyltetradecanoyl, iso-C15) + phosphate | cytosol | 3.1.3.27 | ABY54_RS07320 or ABY54_RS07875 | -
isopentadecanoyl-CDPdiacylglycerol-serine O-phosphatidyltransferase | CDP-1,2-diisopentadecanoylglycerol (13-methyl-tetradecanoyl, iso-C15) + L-serine -> CMP + H+ + Phosphatidylserine (13-methyl-tetradecanoyl, iso-C15) | cytosol | 2.7.8.8 | ABY54_RS17675 | -
isopentadecanoyl-phosphatidylserine decarboxylase | H+ + Phosphatidylserine (13-methyl-tetradecanoyl, iso-C15) -> CO2 + Phosphatidylethanolamine (13-methyl-tetradecanoyl, iso-C15) | cytosol | 4.1.1.65 | ABY54_RS05765 | -
isohexadecanoyl-glycerol-3-phosphate O-acyltransferase | Glycerol 3-phosphate + H+ + fa6coa,Iso-C16:0 CoA Isohexadecanoyl-CoA -> 1-isohexadecanoyl-sn-glycerol 3-phosphate (14-methyl-pentadecanoyl, iso-C16) + CoA | cytosol | 2.3.1.15 | ABY54_RS13395 or (ABY54_RS15870 and ABY54_RS05310) | -
isohexadecanoyl-1-acylglycerol-3-phosphate O-acyltransferase | 1-isohexadecanoyl-sn-glycerol 3-phosphate (14-methyl-pentadecanoyl, iso-C16) + fa6coa,Iso-C16:0 CoA Isohexadecanoyl-CoA -> CoA + H+ + 1,2-diisohexadecanoyl-sn-glycerol 3-phosphate (14-methyl-pentadecanoyl, iso-C16) | cytosol | 2.3.1.51 | ABY54_RS11815 | -
isohexadecanoyl-phosphatidate cytidylyltransferase | CTP + H+ + 1,2-diisohexadecanoyl-sn-glycerol 3-phosphate (14-methyl-pentadecanoyl, iso-C16) -> CDP-1,2-diisohexadecanoylglycerol (14-methyl-pentadecanoyl, iso-C16) + Diphosphate | cytosol | 2.7.7.41 | ABY54_RS12355 | -
isohexadecanoyl-CDPdiacylglycerolsn-glycerol-3-phosphate 3-phosphatidyltransferase | CDP-1,2-diisohexadecanoylglycerol (14-methyl-pentadecanoyl, iso-C16) + Glycerol 3-phosphate -> CMP + H+ + Phosphatidylglycerophosphate (14-methylpentadecanoyl, iso-C16) | cytosol | 2.7.8.5 | ABY54_RS22850 or ABY54_RS03950 | -
isohexadecanoyl-Phosphatidylglycerophosphate phosphohydrolase | H2O + Phosphatidylglycerophosphate (14-methylpentadecanoyl, iso-C16) -> Phosphatidylglycerol (14-methylpentadecanoyl, iso-C16) + phosphate | cytosol | 3.1.3.27 | ABY54_RS07320 or ABY54_RS07875 | -
isohexadecanoyl-CDPdiacylglycerol-serine O-phosphatidyltransferase | CDP-1,2-diisohexadecanoylglycerol (14-methyl-pentadecanoyl, iso-C16) + L-serine -> CMP + H+ + Phosphatidylserine (14-methyl-pentadecanoyl, iso-C16) | cytosol | 2.7.8.8 | ABY54_RS17675 | -
isohexadecanoyl-phosphatidylserine decarboxylase | H+ + Phosphatidylserine (14-methyl-pentadecanoyl, iso-C16) -> CO2 + Phosphatidylethanolamine (14-methyl-pentadecanoyl, iso-C16) | cytosol | 4.1.1.65 | ABY54_RS05765 | -
isoheptadecanoyl-glycerol-3-phosphate O-acyltransferase | Glycerol 3-phosphate + fa11coa, Iso-C17:0 CoA Isoheptadecanoyl-CoA -> 1-isoheptadecanoyl-sn-glycerol 3-phosphate (15-methyl-hexadecanoyl, iso-C17) + CoA | cytosol | 2.3.1.15 | ABY54_RS13395 or (ABY54_RS05310 and ABY54_RS15870) | -
isoheptadecanoyl-1-acylglycerol-3-phosphate O-acyltransferase | 1-isoheptadecanoyl-sn-glycerol 3-phosphate (15-methyl-hexadecanoyl, iso-C17) + fa11coa, Iso-C17:0 CoA Isoheptadecanoyl-CoA -> CoA + 1,2-diisoheptadecanoyl-sn-glycerol 3-phosphate (15-methyl-hexadecanoyl, iso-C17) | cytosol | 2.3.1.51 | ABY54_RS11815 | -
isoheptadecanoyl-phosphatidate cytidylyltransferase | CTP + H+ + 1,2-diisoheptadecanoyl-sn-glycerol 3-phosphate (15-methyl-hexadecanoyl, iso-C17) -> CDP-1,2-diisoheptadecanoylglycerol (15-methyl-hexadecanoyl, iso-C17) + Diphosphate | cytosol | 2.7.7.41 | ABY54_RS12355 | -
isoheptadecanoyl-CDPdiacylglycerolsn-glycerol-3-phosphate 3-phosphatidyltransferase | CDP-1,2-diisoheptadecanoylglycerol (15-methyl-hexadecanoyl, iso-C17) + Glycerol 3-phosphate -> CMP + H+ + Phosphatidylglycerophosphate (15-methyl-hexadecanoyl, iso-C17) | cytosol | 2.7.8.5 | ABY54_RS22850 or ABY54_RS03950 | -
isoheptadecanoyl-Phosphatidylglycerophosphate phosphohydrolase | H2O + Phosphatidylglycerophosphate (15-methyl-hexadecanoyl, iso-C17) -> Phosphatidylglycerol (15-methyl-hexadecanoyl, iso-C17) + phosphate | cytosol | 3.1.3.27 | ABY54_RS07320 or ABY54_RS07875 | -
isoheptadecanoyl-CDPdiacylglycerol-serine O-phosphatidyltransferase | CDP-1,2-diisoheptadecanoylglycerol (15-methyl-hexadecanoyl, iso-C17) + L-serine -> CMP + H+ + Phosphatidylserine (15-methyl-hexadecanoyl, iso-C17) | cytosol | 2.7.8.8 | ABY54_RS17675 | -
isoheptadecanoyl-phosphatidylserine decarboxylase | H+ + Phosphatidylserine (15-methyl-hexadecanoyl, iso-C17) -> CO2 + Phosphatidylethanolamine (15-methyl-hexadecanoyl, iso-C17) | cytosol | 4.1.1.65 | ABY54_RS05765 | -
Glycerol-3-Phosphate Dehydrogenase (NAD) | Glycerol 3-phosphate + NAD+ <-> Dihydroxyacetone phosphate + H+ + NADH | cytosol | 1.1.1.94 | ABY54_RS08030 | -
Alkaline Phosphatase | Dihydroxyacetone phosphate + H2O -> glycerone + phosphate | cytosol | 3.1.3.1 | ABY54_RS12720 | -
glycerol-3-phosphate dehydrogenase (NADP) | Glycerol 3-phosphate + NADP+ -> Dihydroxyacetone phosphate + H+ + NADPH | cytosol | 1.1.1.94 | ABY54_RS08030 | -
glycerol-3-phosphate dehydrogenase (ubiquinone-8) | Glycerol 3-phosphate + Ubiquinone-8 -> Dihydroxyacetone phosphate + Ubiquinol-8 | cytosol | 1.1.99.5 | ABY54_RS19535 or (ABY54_RS18380 and ABY54_RS18375) | -
glycerol-3-phosphate dehydrogenase (menaquinone-8) | Glycerol 3-phosphate + Menaquinone 8 -> Dihydroxyacetone phosphate + Menaquinol 8 | cytosol | 1.1.99.5 | ABY54_RS19535 or (ABY54_RS18380 and ABY54_RS18375) | -
glycerol-3-phosphate dehydrogenase (demethylmenaquinone-8) | 2-Demethylmenaquinone 8 + Glycerol 3-phosphate -> 2-Demethylmenaquinol 8 + Dihydroxyacetone phosphate | cytosol | 1.1.99.5 | ABY54_RS19535 or (ABY54_RS18375 and ABY54_RS18380) | -
glycerol 3 phosphate dehydrogenase FAD irreversible | FAD + Glycerol 3-phosphate -> Dihydroxyacetone phosphate + FADH2 | cytosol | - | ABY54_RS18380 or ABY54_RS19535 or ABY54_RS18375 | -
Phosphatidylserine syntase (n-C14:0) | CDP-1,2-ditetradecanoylglycerol + L-serine -> CMP + H+ + phosphatidylserine (ditetradecanoyl, n-C14:0) | cytosol | 2.7.8.8 | ABY54_RS17675 | -
Phosphatidylserine decarboxylase (n-C14:0) | H+ + phosphatidylserine (ditetradecanoyl, n-C14:0) -> CO2 + phosphatidylethanolamine (ditetradecanoyl, n-C14:0) | cytosol | 4.1.1.65 | ABY54_RS05765 | -
diacylglycerol kinase (n-C12:0) | 1,2-Diacyl-sn-glycerol (didodecanoyl, n-C12:0) + ATP -> ADP + H+ + 1,2-didodecanoyl-sn-glycerol 3-phosphate | cytosol | 2.7.1.107 | ABY54_RS13400 | -
diacylglycerol kinase (n-C14:0) | 1,2-Diacyl-sn-glycerol (ditetradecanoyl, n-C14:0) + ATP -> ADP + H+ + 1,2-ditetradecanoyl-sn-glycerol 3-phosphate | cytosol | 2.7.1.107 | ABY54_RS13400 | -
diacylglycerol kinase (n-C14:1) | 1,2-Diacyl-sn-glycerol (ditetradec-7-enoyl, n-C14:1) + ATP -> ADP + H+ + 1,2-ditetradec-7-enoyl-sn-glycerol 3-phosphate | cytosol | 2.7.1.107 | ABY54_RS13400 | -
diacylglycerol kinase (n-C16:0) | 1,2-Diacyl-sn-glycerol (dihexadecanoyl, n-C16:0) + ATP -> ADP + H+ + 1,2-dihexadecanoyl-sn-glycerol 3-phosphate | cytosol | 2.7.1.107 | ABY54_RS13400 | -
diacylglycerol kinase (n-C16:1) | 1,2-Diacyl-sn-glycerol (dihexadec-9-enoyl, n-C16:1) + ATP -> ADP + H+ + 1,2-dihexadec-9-enoyl-sn-glycerol 3-phosphate | cytosol | 2.7.1.107 | ABY54_RS13400 | -
diacylglycerol kinase (n-C18:0) | 1,2-Diacyl-sn-glycerol (dioctadecanoyl, n-C18:0) + ATP -> ADP + H+ + 1,2-dioctadecanoyl-sn-glycerol 3-phosphate | cytosol | 2.7.1.107 | ABY54_RS13400 | -
diacylglycerol kinase (n-C18:1) | 1,2-Diacyl-sn-glycerol (dioctadec-11-enoyl, n-C18:1) + ATP -> ADP + H+ + 1,2-dioctadec-11-enoyl-sn-glycerol 3-phosphate | cytosol | 2.7.1.107 | ABY54_RS13400 | -
Glycerophosphodiester Phosphodiesterase (Glycerophosphocholine) | sn-Glycero-3-phosphocholine + H2O -> Choline + Glycerol 3-phosphate + H+ | cytosol | 3.1.4.2, 3.1.4.46 | ABY54_RS06720 or ABY54_RS18365 | -
anteisoheptadecanoyl-Diacylglycerol kinase | 1,2-Dianteisoheptadecanoyl-sn-glycerol + ATP -> ADP + H+ + 1,2-dianteisoheptadecanoyl-sn-glycerol 3-phosphate (14-methyl-hexadecanoyl, anteiso-C17) | cytosol | 2.7.1.107 | ABY54_RS13400 | -
anteisopentadecanoyl-Diacylglycerol kinase | 1,2-Dianteisopentadecanoyl-sn-glycerol + ATP -> ADP + H+ + 1,2-dianteisopentadecanoyl-sn-glycerol 3-phosphate (12-methyl-tetradecanoyl, anteiso-C15) | cytosol | 2.7.1.107 | ABY54_RS13400 | -
isoheptadecanoyl-Diacylglycerol kinase | 1,2-Diisoheptadecanoyl-sn-glycerol + ATP -> ADP + H+ + 1,2-diisoheptadecanoyl-sn-glycerol 3-phosphate (15-methyl-hexadecanoyl, iso-C17) | cytosol | 2.7.1.107 | ABY54_RS13400 | -
isohexadecanoyl-Diacylglycerol kinase | 1,2-Diisohexadecanoyl-sn-glycerol + ATP -> ADP + H+ + 1,2-diisohexadecanoyl-sn-glycerol 3-phosphate (14-methyl-pentadecanoyl, iso-C16) | cytosol | 2.7.1.107 | ABY54_RS13400 | -
isopentadecanoyl-Diacylglycerol kinase | 1,2-Diisopentadecanoyl-sn-glycerol + ATP -> ADP + H+ + 1,2-diisopentadecanoyl-sn-glycerol 3-phosphate (13-methyl-tetradecanoyl, iso-C15) | cytosol | 2.7.1.107 | ABY54_RS13400 | -
isotetradecanoyl-Diacylglycerol kinase | 1,2-Diisotetradecanoyl-sn-glycerol + ATP -> ADP + H+ + 1,2-diisotetradecanoyl-sn-glycerol 3-phosphate (12-methyl-tridecanoyl, iso-C14) | cytosol | 2.7.1.107 | ABY54_RS13400 | -
Lysophospholipase L1 (2-acylglycerophosphoethanolamine, n-C12:0) | 1-Acyl-sn-glycero-3-phosphoethanolamine (n-C12:0) + H2O -> laurate + sn-Glycero-3-phosphoethanolamine + H+ | cytosol | 3.1.1.5 | ABY54_RS09390 | -
Glycerophosphodiester phosphodiesterase (Glycerophosphoethanolamine) | sn-Glycero-3-phosphoethanolamine + H2O -> Ethanolamine + Glycerol 3-phosphate + H+ | cytosol | 3.1.4.46 | ABY54_RS06720 or ABY54_RS18365 | -
Lysophospholipase L1 (2-acylglycerophosphoethanolamine, n-C14:0) | 1-Acyl-sn-glycero-3-phosphoethanolamine (n-C14:0) + H2O -> sn-Glycero-3-phosphoethanolamine + H+ + tetradecanoate (n-C14:0) | cytosol | 3.1.1.5 | ABY54_RS09390 | -
Lysophospholipase L1 (2-acylglycerophosphoethanolamine, n-C14:1) | 1-Acyl-sn-glycero-3-phosphoethanolamine (n-C14:1) + H2O -> sn-Glycero-3-phosphoethanolamine + H+ + tetradecenoate (n-C14:1) | cytosol | 3.1.1.5 | ABY54_RS09390 | -
Lysophospholipase L1 (2-acylglycerophosphoethanolamine, n-C16:0) | 1-Acyl-sn-glycero-3-phosphoethanolamine (n-C16:0) + H2O -> sn-Glycero-3-phosphoethanolamine + H+ + Hexadecanoate (n-C16:0) | cytosol | 3.1.1.5 | ABY54_RS09390 | -
Lysophospholipase L1 (2-acylglycerophosphoethanolamine, n-C16:1) | 1-Acyl-sn-glycero-3-phosphoethanolamine (n-C16:1) + H2O -> sn-Glycero-3-phosphoethanolamine + H+ + Hexadecenoate (n-C16:1) | cytosol | 3.1.1.5 | ABY54_RS09390 | -
Lysophospholipase L1 (2-acylglycerophosphoethanolamine, n-C18:0) | 1-Acyl-sn-glycero-3-phosphoethanolamine (n-C18:0) + H2O -> sn-Glycero-3-phosphoethanolamine + H+ + octadecanoate (n-C18:0) | cytosol | 3.1.1.5 | ABY54_RS09390 | -
Lysophospholipase L1 (2-acylglycerophosphoethanolamine, n-C18:1) | 1-Acyl-sn-glycero-3-phosphoethanolamine (n-C18:1) + H2O -> sn-Glycero-3-phosphoethanolamine + H+ + octadecenoate (n-C18:1) | cytosol | 3.1.1.5 | ABY54_RS09390 | -
Lysophospholipase L1 (2-acylglycerophosphoglycerol, n-C12:0) | 1-Acyl-sn-glycero-3-phosphoglycerol (n-C12:0) + H2O -> laurate + Glycerophosphoglycerol + H+ | cytosol | 3.1.1.5 | ABY54_RS09390 | -
Glycerophosphodiester phosphodiesterase (Glycerophosphoglycerol) | Glycerophosphoglycerol + H2O -> Glycerol 3-phosphate + Glycerol + H+ | cytosol | 3.1.4.46 | ABY54_RS06720 or ABY54_RS18365 | -
Lysophospholipase L1 (2-acylglycerophosphoglycerol, n-C14:0) | 1-Acyl-sn-glycero-3-phosphoglycerol (n-C14:0) + H2O -> Glycerophosphoglycerol + H+ + tetradecanoate (n-C14:0) | cytosol | 3.1.1.5 | ABY54_RS09390 | -
Lysophospholipase L1 (2-acylglycerophosphoglycerol, n-C14:1) | 1-Acyl-sn-glycero-3-phosphoglycerol (n-C14:1) + H2O -> Glycerophosphoglycerol + H+ + tetradecenoate (n-C14:1) | cytosol | 3.1.1.5 | ABY54_RS09390 | -
Lysophospholipase L1 (2-acylglycerophosphoglycerol, n-C16:0) | 1-Acyl-sn-glycero-3-phosphoglycerol (n-C16:0) + H2O -> Glycerophosphoglycerol + H+ + Hexadecanoate (n-C16:0) | cytosol | 3.1.1.5 | ABY54_RS09390 | -
Lysophospholipase L1 (2-acylglycerophosphoglycerol, n-C16:1) | 1-Acyl-sn-glycero-3-phosphoglycerol (n-C16:1) + H2O -> Glycerophosphoglycerol + H+ + Hexadecenoate (n-C16:1) | cytosol | 3.1.1.5 | ABY54_RS09390 | -
Lysophospholipase L1 (2-acylglycerophosphoglycerol, n-C18:0) | 1-Acyl-sn-glycero-3-phosphoglycerol (n-C18:0) + H2O -> Glycerophosphoglycerol + H+ + octadecanoate (n-C18:0) | cytosol | 3.1.1.5 | ABY54_RS09390 | -
Lysophospholipase L1 (2-acylglycerophosphoglycerol, n-C18:1) | 1-Acyl-sn-glycero-3-phosphoglycerol (n-C18:1) + H2O -> Glycerophosphoglycerol + H+ + octadecenoate (n-C18:1) | cytosol | 3.1.1.5 | ABY54_RS09390 | -
Lysophospholipase L2 (2-acylglycerophosphotidate, n-C12:0) | 2-dodecanoyl-sn-glycerol 3-phosphate + H2O -> laurate + Glycerol 3-phosphate + 2 H+ | cytosol | 3.1.1.5 | ABY54_RS09390 | -
Lysophospholipase L2 (2-acylglycerophosphotidate, n-C14:0) | 2-tetradecanoyl-sn-glycerol 3-phosphate + H2O -> Glycerol 3-phosphate + 2 H+ + tetradecanoate (n-C14:0) | cytosol | 3.1.1.5 | ABY54_RS09390 | -
Lysophospholipase L2 (2-acylglycerophosphotidate, n-C14:1) | 2-tetradec-7-enoyl-sn-glycerol 3-phosphate + H2O -> Glycerol 3-phosphate + 2 H+ + tetradecenoate (n-C14:1) | cytosol | 3.1.1.5 | ABY54_RS09390 | -
Lysophospholipase L2 (2-acylglycerophosphotidate, n-C16:0) | 2-hexadecanoyl-sn-glycerol 3-phosphate + H2O -> Glycerol 3-phosphate + 2 H+ + Hexadecanoate (n-C16:0) | cytosol | 3.1.1.5 | ABY54_RS09390 | -
Lysophospholipase L2 (2-acylglycerophosphotidate, n-C16:1) | 2-hexadec-9-enoyl-sn-glycerol 3-phosphate + H2O -> Glycerol 3-phosphate + 2 H+ + Hexadecenoate (n-C16:1) | cytosol | 3.1.1.5 | ABY54_RS09390 | -
Lysophospholipase L2 (2-acylglycerophosphotidate, n-C18:0) | 2-octadecanoyl-sn-glycerol 3-phosphate + H2O -> Glycerol 3-phosphate + 2 H+ + octadecanoate (n-C18:0) | cytosol | 3.1.1.5 | ABY54_RS09390 | -
Lysophospholipase L2 (2-acylglycerophosphotidate, n-C18:1) | 2-octadec-11-enoyl-sn-glycerol 3-phosphate + H2O -> Glycerol 3-phosphate + 2 H+ + octadecenoate (n-C18:1) | cytosol | 3.1.1.5 | ABY54_RS09390 | -
Lysophospholipase L2 (2-acylglycerophosphoethanolamine, n-C12:0) | 2-Acyl-sn-glycero-3-phosphoethanolamine (n-C12:0) + H2O -> laurate + sn-Glycero-3-phosphoethanolamine + H+ | cytosol | 3.1.1.5 | ABY54_RS09390 | -
Lysophospholipase L2 (2-acylglycerophosphoethanolamine, n-C14:0) | 2-Acyl-sn-glycero-3-phosphoethanolamine (n-C14:0) + H2O -> sn-Glycero-3-phosphoethanolamine + H+ + tetradecanoate (n-C14:0) | cytosol | 3.1.1.5 | ABY54_RS09390 | -
Lysophospholipase L2 (2-acylglycerophosphoethanolamine, n-C14:1) | 2-Acyl-sn-glycero-3-phosphoethanolamine (n-C14:1) + H2O -> sn-Glycero-3-phosphoethanolamine + H+ + tetradecenoate (n-C14:1) | cytosol | 3.1.1.5 | ABY54_RS09390 | -
Lysophospholipase L2 (2-acylglycerophosphoethanolamine, n-C16:0) | 2-Acyl-sn-glycero-3-phosphoethanolamine (n-C16:0) + H2O -> sn-Glycero-3-phosphoethanolamine + H+ + Hexadecanoate (n-C16:0) | cytosol | 3.1.1.5 | ABY54_RS09390 | -
Lysophospholipase L2 (2-acylglycerophosphoethanolamine, n-C16:1) | 2-Acyl-sn-glycero-3-phosphoethanolamine (n-C16:1) + H2O -> sn-Glycero-3-phosphoethanolamine + H+ + Hexadecenoate (n-C16:1) | cytosol | 3.1.1.5 | ABY54_RS09390 | -
Lysophospholipase L2 (2-acylglycerophosphoethanolamine, n-C18:0) | 2-Acyl-sn-glycero-3-phosphoethanolamine (n-C18:0) + H2O -> sn-Glycero-3-phosphoethanolamine + H+ + octadecanoate (n-C18:0) | cytosol | 3.1.1.5 | ABY54_RS09390 | -
Lysophospholipase L2 (2-acylglycerophosphoethanolamine, n-C18:1) | 2-Acyl-sn-glycero-3-phosphoethanolamine (n-C18:1) + H2O -> sn-Glycero-3-phosphoethanolamine + H+ + octadecenoate (n-C18:1) | cytosol | 3.1.1.5 | ABY54_RS09390 | -
Lysophospholipase L2 (2-acylglycerophosphoglycerol, n-C12:0) | 2-Acyl-sn-glycero-3-phosphoglycerol (n-C12:0) + H2O -> laurate + Glycerophosphoglycerol + H+ | cytosol | 3.1.1.5 | ABY54_RS09390 | -
Lysophospholipase L2 (2-acylglycerophosphoglycerol, n-C14:0) | 2-Acyl-sn-glycero-3-phosphoglycerol (n-C14:0) + H2O -> Glycerophosphoglycerol + H+ + tetradecanoate (n-C14:0) | cytosol | 3.1.1.5 | ABY54_RS09390 | -
Lysophospholipase L2 (2-acylglycerophosphoglycerol, n-C14:1) | 2-Acyl-sn-glycero-3-phosphoglycerol (n-C14:1) + H2O -> Glycerophosphoglycerol + H+ + tetradecenoate (n-C14:1) | cytosol | 3.1.1.5 | ABY54_RS09390 | -
Lysophospholipase L2 (2-acylglycerophosphoglycerol, n-C16:0) | 2-Acyl-sn-glycero-3-phosphoglycerol (n-C16:0) + H2O -> Glycerophosphoglycerol + H+ + Hexadecanoate (n-C16:0) | cytosol | 3.1.1.5 | ABY54_RS09390 | -
Lysophospholipase L2 (2-acylglycerophosphoglycerol, n-C16:1) | 2-Acyl-sn-glycero-3-phosphoglycerol (n-C16:1) + H2O -> Glycerophosphoglycerol + H+ + Hexadecenoate (n-C16:1) | cytosol | 3.1.1.5 | ABY54_RS09390 | -
Lysophospholipase L2 (2-acylglycerophosphoglycerol, n-C18:0) | 2-Acyl-sn-glycero-3-phosphoglycerol (n-C18:0) + H2O -> Glycerophosphoglycerol + H+ + octadecanoate (n-C18:0) | cytosol | 3.1.1.5 | ABY54_RS09390 | -
Lysophospholipase L2 (2-acylglycerophosphoglycerol, n-C18:1) | 2-Acyl-sn-glycero-3-phosphoglycerol (n-C18:1) + H2O -> Glycerophosphoglycerol + H+ + octadecenoate (n-C18:1) | cytosol | 3.1.1.5 | ABY54_RS09390 | -

Subsystem: Glycerophospholipid metabolism